One subsystem of Path2Models BMID000000140788, a genome-scale metabolic model of Kytococcus sedentarius (strain ATCC 14392 / DSM 20547 / CCM 314 / 541): 23 reactions and 37 genes.
The model assigns no subsystems; reactions are grouped by the KEGG pathway of their KEGG reaction, so a group may be only a fragment of its pathway. Arrows are two-way because the pipeline did not curate directions.

reaction | equation | compartment | EC | gene rule | PMID
succinyl-CoA:acetoacetate CoA-transferase | acetoacetate + succinyl-CoA(5-) ⇌ acetoacetyl-CoA(4-) + succinate(2-) | intracellular | 2.8.3.5 | Ksed_08490 or Ksed_08500 | -
Acetyl-CoA:acetyl-CoA C-acetyltransferase | CoA + acetoacetyl-CoA(4-) ⇌ 2 acetyl-CoA(4-) | intracellular | 2.3.1.16, 2.3.1.9 | Ksed_07120 or Ksed_09440 or Ksed_21250 | -
(S)-3-hydroxy-3-methylglutaryl-CoA acetoacetate-lyase (acetyl-CoA-forming) | acetoacetate + acetyl-CoA(4-) ⇌ (3S)-3-hydroxy-3-methylglutaryl-CoA(5-) | intracellular | 4.1.3.4 | Ksed_21580 or MetaCyc_GI4L_2148_MONOMER | -
3-Hydroxyisopentyl-CoA hydro-lyase | H2O + 3-methylbut-2-enoyl-CoA ⇌ 3-hydroxyisovaleryl-CoA | intracellular | 4.2.1.17 | Ksed_01520 | -
(2S,3S)-3-Hydroxy-2-methylbutanoyl-CoA hydro-liase | H2O + 2-methylbut-2-enoyl-CoA ⇌ (2S,3S)-3-hydroxy-2-methylbutanoyl-CoA(4-) | intracellular | 4.2.1.17 | Ksed_01520 | -
(R)-Methylmalonyl-CoA CoA-carbonylmutase | succinyl-CoA(5-) ⇌ (R)-methylmalonyl-CoA(5-) | intracellular | 5.4.99.2 | Ksed_22170 or Ksed_22180 | -
Methylmalonyl-CoA epimerase | (R)-methylmalonyl-CoA(5-) ⇌ (S)-methylmalonyl-CoA(5-) | intracellular | 5.1.99.1 | Ksed_09410 | -
Propanoyl-CoA:carbon-dioxide ligase (ADP-forming) | H(+) + (S)-methylmalonyl-CoA(5-) + ADP + phosphate ⇌ ATP + bicarbonate + propionyl-CoA(4-) | intracellular | 6.4.1.3 | Ksed_08340 | -
(S)-3-Hydroxyisobutyryl-CoA hydro-lyase | H2O + methacrylyl-CoA ⇌ (S)-3-hydroxyisobutyryl-CoA | intracellular | 4.2.1.17 | Ksed_01520 | -
L-Isoleucine:oxygen oxidoreductase (deaminating) | H2O + L-isoleucine zwitterion + dioxygen ⇌ NH4(+) + hydrogen peroxide + (S)-3-methyl-2-oxovalerate | intracellular | 1.4.3.2 | Ksed_09890 or Ksed_15470 | -
L-Isoleucine:2-oxoglutarate aminotransferase | 2-oxoglutarate + L-isoleucine zwitterion ⇌ (S)-3-methyl-2-oxovalerate + L-glutamate | intracellular | 2.6.1.42, 2.6.1.67 | Ksed_09890 or Ksed_15470 or Ksed_04400 or MetaCyc_GI4L_473_MONOMER or MetaCyc_GI4L_1540_MONOMER or MetaCyc_GI4L_985_MONOMER | -
R07603 | 2 H(+) + (S)-3-methyl-2-oxovalerate + Thiamine diphosphate ⇌ CO(2) + 2-Methyl-1-hydroxybutyl-TPP | intracellular | 1.2.4.4 | Ksed_06120 or Ksed_08180 or Ksed_16340 | -
R07604 | H(+) + [Dihydrolipoyllysine-residue (2-methylpropanoyl)transferase] S-(2-methylbutanoyl)dihydrolipoyllysine + Thiamine diphosphate ⇌ 2-Methyl-1-hydroxybutyl-TPP + Enzyme N6-(lipoyl)lysine | intracellular | 1.2.4.4 | Ksed_06120 or Ksed_08180 or Ksed_16340 | -
enzyme N6-(dihydrolipoyl)lysine:NAD+ oxidoreductase | H(+) + NADH(2-) + Enzyme N6-(lipoyl)lysine ⇌ dihydrolipoylprotein + NAD(+) | intracellular | 1.8.1.4 | Ksed_06120 or Ksed_08180 or Ksed_16340 or Ksed_16350 or Ksed_18450 or Ksed_02350 or Ksed_02360 or Ksed_02370 or Ksed_04520 or Ksed_04530 or Ksed_04540 or Ksed_12060 | -
(S)-2-methylbutanoyl-CoA:enzyme N6-(dihydrolipoyl)lysine S-(2-methylbutanoyl)transferase | dihydrolipoylprotein + 2-methylbutanoyl-CoA ⇌ CoA + [Dihydrolipoyllysine-residue (2-methylpropanoyl)transferase] S-(2-methylbutanoyl)dihydrolipoyllysine | intracellular | 2.3.1.168 | Ksed_06120 or Ksed_08180 or Ksed_16340 | -
(3R)-beta-leucine:NAD+ oxidoreductase(deaminating) | H2O + (3R)-beta-leucine zwitterion + NAD(+) ⇌ H(+) + NADH(2-) + NH4(+) + 3-oxo-4-methylpentanoate | intracellular | 1.4.1.9 | Ksed_04400 | -
L-leucine:NAD+ oxidoreductase (deaminating) | H(+) + NADH(2-) + NH4(+) + 4-methyl-2-oxopentanoate ⇌ L-leucine zwitterion + H2O + NAD(+) | intracellular | 1.4.1.9 | Ksed_04400 or Ksed_09890 or Ksed_15470 or MetaCyc_GI4L_437_MONOMER | -
L-Leucine:2-oxoglutarate aminotransferase | 4-methyl-2-oxopentanoate + L-glutamate ⇌ L-leucine zwitterion + 2-oxoglutarate | intracellular | 2.6.1.42, 2.6.1.6, 2.6.1.67 | Ksed_09890 or Ksed_15470 or Ksed_04400 or MetaCyc_GI4L_473_MONOMER or MetaCyc_GI4L_1540_MONOMER or MetaCyc_GI4L_985_MONOMER | -
L-Valine:2-oxoglutarate aminotransferase | 3-methyl-2-oxobutanoate + L-glutamate ⇌ L-valine zwitterion + 2-oxoglutarate | intracellular | 2.6.1.42, 2.6.1.6 | Ksed_09890 or Ksed_15470 or Ksed_04400 or Ksed_05990 or MetaCyc_GI4L_473_MONOMER or MetaCyc_GI4L_1540_MONOMER or MetaCyc_GI4L_985_MONOMER | -
L-3-amino-isobutanoate:2-oxoglutarate aminotransferase | 2-oxoglutarate + (S)-3-aminoisobutyric acid zwitterion ⇌ L-glutamate + (S)-methylmalonate semialdehyde | intracellular | 2.6.1.22 | - | -
(S)-Methylmalonate semialdehyde:NAD+ oxidoreductase | H2O + NAD(+) + (S)-methylmalonate semialdehyde ⇌ 2 H(+) + NADH(2-) + methylmalonate(2-) | intracellular | 1.2.1.3 | Ksed_04370 or Ksed_14840 or Ksed_24920 | -
3-Hydroxy-2-methylpropanoate:NAD+ oxidoreductase | 3-hydroxy-2-isobutyrate + NAD(+) ⇌ H(+) + NADH(2-) + (S)-methylmalonate semialdehyde | intracellular | 1.1.1.31, 1.1.1.35 | Ksed_22120 or MetaCyc_GI4L_2200_MONOMER | -
L-Valine:NAD+ oxidoreductase(deaminating) | H(+) + NADH(2-) + NH4(+) + 3-methyl-2-oxobutanoate ⇌ L-valine zwitterion + H2O + NAD(+) | intracellular | 1.4.1.23, 1.4.1.9 | Ksed_04400 or Ksed_05990 or Ksed_09890 or Ksed_15470 | -

Genes: Ksed_06120, Ksed_08180, Ksed_16340, Ksed_16350, Ksed_18450, Ksed_02350, Ksed_02360, Ksed_02370, Ksed_04520, Ksed_04530, Ksed_04540, Ksed_12060, Ksed_07120, Ksed_09440, Ksed_21250, Ksed_21580, MetaCyc_GI4L_2148_MONOMER, Ksed_08490, Ksed_08500, Ksed_04400, Ksed_01520, Ksed_09890, Ksed_15470, MetaCyc_GI4L_437_MONOMER, Ksed_05990, MetaCyc_GI4L_473_MONOMER, MetaCyc_GI4L_1540_MONOMER, MetaCyc_GI4L_985_MONOMER, Ksed_22170, Ksed_22180, Ksed_09410, Ksed_08340, Ksed_04370, Ksed_14840, Ksed_24920, Ksed_22120, MetaCyc_GI4L_2200_MONOMER

Subsystem: Valine, leucine and isoleucine degradation